One subsystem of SRR9275152.asm1 (Gibbons-Lab/2021_microbiome_course_data), a genome-scale metabolic model of an organism or community that the file does not name: 5 reactions and 4 genes.
The model file names no subsystems; reactions are grouped by the subsystem or pathway that their identifiers have in BiGG, VMH, KEGG or MetaCyc, so a group may be only a fragment of its pathway.

1. Acetyl-CoA synthetase
   Acetate + ATP + CoA -> Acetyl-CoA + AMP + Diphosphate  (cytosol)
   Genes: k141_100_7

2. Isocitrate:NADP+ oxidoreductase (decarboxylating)
   Isocitrate + NADP+ <-> H+ + NADPH + Oxalosuccinate  (cytosol)
   Genes: k141_99_34

3. Oxalosuccinate carboxy-lyase (2-oxoglutarate-forming)
   H+ + Oxalosuccinate -> 2-Oxoglutarate + CO2  (cytosol)
   Genes: k141_99_34

4. Phosphofructokinase (s7p)
   ATP + Sedoheptulose 7-phosphate -> ADP + Sedoheptulose 1,7-bisphosphate + H+  (cytosol)
   Genes: k141_99_59

5. Succinate dehydrogenase dehydrogenase (menaquinone 8 as acceptor)
   FAD + 2 H+ + Menaquinone 7 + Succinate -> FADH2 + Fumarate + Menaquinol 7  (cytosol)
   Genes: k141_82_50

Genes: k141_100_7, k141_99_34, k141_99_59, k141_82_50

Subsystem: Energy Production and Conversion